A KEGG organism pathway
Organism: Colwellia sp. Arc7-635 (Prokaryotes > Bacteria > other Gammaproteobacteria > Colwellia)
The steps and any description are KEGG's general ones. This genome's genes are matched to them by orthology.

## Reactions
1-Hydroxymethylnaphthalene => 1-Naphthaldehyde. 1-Hydroxymethylnaphthalene + NAD+ <=> 1-Naphthaldehyde + NADH + H+ (R06917, EC 1.1.1.1). Catalysed by S-(hydroxymethyl)glutathione dehydrogenase / alcohol dehydrogenase: EKO29_11085; alcohol dehydrogenase, propanol-preferring: adhP (EKO29_11705); alcohol dehydrogenase: EKO29_10305.
(2-Naphthyl)methanol => 2-Naphthaldehyde. (2-Naphthyl)methanol + NAD+ <=> 2-Naphthaldehyde + NADH + H+ (R06927, EC 1.1.1.1). Catalysed by S-(hydroxymethyl)glutathione dehydrogenase / alcohol dehydrogenase: EKO29_11085; alcohol dehydrogenase, propanol-preferring: adhP; alcohol dehydrogenase: EKO29_10305.

This pathway is Naphthalene degradation - Colwellia sp. Arc7-635.
KEGG pathway cov00626
Class: Metabolism > Xenobiotics biodegradation and metabolism
